A KEGG organism pathway
Organism: Gordonia sp. YC-JH1 (Prokaryotes > Bacteria > Actinomycetota > Gordonia)
Genes are placed on KEGG's reference pathway by orthology. The organism may not use every step.

## Reactions
* Dolichyl phosphate D-mannose + [Protein]-L-serine => (Man)1 (Ser/Thr)1. Dolichyl phosphate D-mannose + [Protein]-L-serine <=> Dolichyl phosphate + G13027 (R07620, EC 2.4.1.109). Catalysed by dolichyl-phosphate-mannose-protein mannosyltransferase: CXX93_17470.

The pathway described above: Mannose type O-glycan biosynthesis - Gordonia sp. YC-JH1
KEGG pathway goc00515
Class: Metabolism > Glycan biosynthesis and metabolism

Biosynthesis of mammalian O-mannosyl glycans is initiated by the transfer of mannose from mannose-P-Dol to serine or threonine residue, followed by extensions with N-acetylglucosamine (GlcNAc) and galactose (Gal) to generate core M1, M2 and M3 glycans. Core M1 and M2 glycans can then be further attached by fucose residues, sialic acid terminals and sulfatded glucuroinc acid terminals. Core M3 glycan is involved in the synthesis of alpha-dystroglycan, a heavily glycosylated protein found in muscle and brain tissues. Core M3 glycan contains a tandem repeat of ribitol 5-phosphate (Rbo5P) and -alpha3-GlcA-beta3-Xyl- repeating structures. Defects of genes encoding core glycans and modified core M3 glycans are associated with various congenital diseases, such as muscular dystrophies caused by reduced O-mannosylation of alpha-dystroglycan in skeletal muscles.
